D-Alanine metabolism in Providencia stuartii (strain MRSN 2154)
Subsystem of Path2Models BMID000000142831, a genome-scale metabolic model of Providencia stuartii (strain MRSN 2154). It holds 3 reactions and 6 genes.
The model assigns no subsystems; reactions are grouped by the KEGG pathway of their KEGG reaction, so a group may be only a fragment of its pathway. Arrows are two-way because the pipeline did not curate directions.

reaction | equation | compartment | EC | gene rule | PMID
MNXR614_i: D-alanine:D-alanine ligase (ADP-forming) | H(+) + D-alanyl-D-alanine + ADP + phosphate <=> 2 D-alanine zwitterion + ATP | intracellular | 6.3.2.4 | S70_03855 or S70_20780 | -
MNXR629_i: D-Alanine:2-oxoglutarate aminotransferase | pyruvate + D-glutamate <=> D-alanine zwitterion + 2-oxoglutarate | intracellular | 2.6.1.21 | S70_01940 | -
MNXR626_i: alanine racemase | D-alanine zwitterion <=> L-alanine zwitterion | intracellular | 5.1.1.1 | S70_00760 or S70_00955 or S70_07950 | -